Organism: Rattus norvegicus
Category: Metabolic
Propagated by homology from PW024723

Summary
A triglyceride (TG, triacylglycerol, TAG, or triacylglyceride) is an ester derived from glycerol and three fatty acids. Triglycerides are the main constituents of body fat in humans and other animals, as well as vegetable fat. They are also present in the blood to enable the bidirectional transference of adipose fat and blood glucose from the liver, and are a major component of human skin oils. (Wikipedia) De novo biosynthesis of triglycerides is also known as the phosphatidic acid pathway, and it is mainly associated with the liver and adipose tissue. All membrane-localized enzymes are coloured dark green in the image. First, dihydroxyacetone phosphate (or glycerone phosphate) from glycolysis is used by the cytosolic enzyme glycerol-3-phosphate dehydrogenase [NAD(+)] to synthesize sn-glycerol 3-phosphate. Second, the mitochondrial outer membrane enzyme glycerol-3-phosphate acyltransferase esterifies an acyl-group to the sn-1 position of sn-glycerol 3-phosphate to form 1-acyl-sn-glycerol 3-phosphate (lysophosphatidic acid or LPA). The next three steps are localized to the endoplasmic reticulum membrane. The enzyme 1-acyl-sn-glycerol-3-phosphate acyltransferase converts LPA into phosphatidic acid (1,2-diacyl-sn-glycerol 3-phosphate) by esterifying an acyl-group to the sn-2 position of the glycerol backbone. Next, magnesium-dependent phosphatidate phosphatase catalyzes the conversion of phosphatidic acid into diacylglycerol. Last, the enzyme diacylglycerol O-acyltransferase synthesizes triacylglycerol from diacylglycerol and a fatty acyl-CoA.

Reactions among these elements
1. Dihydroxyacetone phosphate + NADH => Glycerol 3-phosphate + NAD; enzyme: Glycerol-3-phosphate dehydrogenase [NAD(+)], cytoplasmic
2. Nervonoyl-CoA + Glycerol 3-phosphate => Coenzyme A + LysoPA(24:1(15Z)/0:0); enzyme: Glycerol-3-phosphate acyltransferase (Gpat2)
3. LysoPA(24:1(15Z)/0:0) + Docosanoyl-CoA => Coenzyme A + PA(24:1(15Z)/22:0); enzyme: 1-Acyl-sn-glycerol-3-phosphate acyltransferase
4. PA(24:1(15Z)/22:0) + Water => DG(24:1(15Z)/22:0/0:0) + Phosphate; enzyme: Phosphatidate phosphatase
5. DG(24:1(15Z)/22:0/0:0) + Osbondoyl-CoA => TG(24:1(15Z)/22:0/22:5(4Z,7Z,10Z,13Z,16Z)) + Coenzyme A; enzyme: Diacylglycerol O-acyltransferase

Proteins
Glycerol-3-phosphate dehydrogenase [NAD(+)], cytoplasmic (Gpd1, Q5I0F4)

Metabolites
Coenzyme A; DG(24:1(15Z)/22:0/0:0); Dihydroxyacetone phosphate; Docosanoyl-CoA; Glycerol 3-phosphate; Hydrogen Ion; LysoPA(24:1(15Z)/0:0); NAD; NADH; Nervonoyl-CoA; Osbondoyl-CoA; PA(24:1(15Z)/22:0); Phosphate; TG(24:1(15Z)/22:0/22:5(4Z,7Z,10Z,13Z,16Z)); Water

Pathway: De Novo Triacylglycerol Biosynthesis TG(24:1(15Z)/22:0/22:5(4Z,7Z,10Z,13Z,16Z)) (PW174312)